Riboflavin metabolism - Rathayibacter toxicus 70137
KEGG pathway rtx00740
Organism: Rathayibacter toxicus 70137 (Prokaryotes > Bacteria > Actinomycetota > Rathayibacter)
Derived from the reference map by orthology, which does not show that the pathway is active here.
Class: Metabolism > Metabolism of cofactors and vitamins

## Reactions
* 5-Amino-6-(1-D-ribitylamino)uracil + L-3,4-Dihydroxybutan-2-one 4-phosphate => 6,7-Dimethyl-8-(D-ribityl)lumazine. 5-Amino-6-(1-D-ribitylamino)uracil + L-3,4-Dihydroxybutan-2-one 4-phosphate <=> 6,7-Dimethyl-8-(D-ribityl)lumazine + 2 H2O + Orthophosphate (R04457, EC 2.5.1.78). Catalysed by 6,7-dimethyl-8-ribityllumazine synthase: TI83_09175.
* 6,7-Dimethyl-8-(D-ribityl)lumazine => Riboflavin. 2 6,7-Dimethyl-8-(D-ribityl)lumazine <=> Riboflavin + 5-Amino-6-(1-D-ribitylamino)uracil (R00066, EC 2.5.1.9). Catalysed by riboflavin synthase: TI83_09165.
* Riboflavin => FMN. ATP + Riboflavin <=> ADP + FMN (R00549, EC 2.7.1.26). Catalysed by riboflavin kinase / FMN adenylyltransferase: TI83_07760.
* FMN => FAD. ATP + FMN <=> Diphosphate + FAD (R00161, EC 2.7.7.2). Catalysed by riboflavin kinase / FMN adenylyltransferase: TI83_07760.
* FMN => Reduced FMN. Reduced FMN + NADP+ <=> FMN + NADPH + H+ (R05706, EC 1.5.1.38). Catalysed by FMN reductase: TI83_02230.
* Prenol => Dimethylallyl phosphate. Prenol + ATP <=> Dimethylallyl phosphate + ADP (R12897, EC 2.7.1.-). Catalysed by hydroxyethylthiazole kinase: TI83_07705.
